SRR9275180.asm1 (Gibbons-Lab/2021_microbiome_course_data): Murein Biosynthesis
Organism: an organism or community that the file does not name
5 reactions and 4 genes.
The model file names no subsystems; reactions are grouped by the subsystem or pathway that their identifiers have in BiGG, VMH, KEGG or MetaCyc, so a group may be only a fragment of its pathway.

1. Murein D,D-carboxypeptidase (murein5p3p) (periplasm) (MDDCP5pp), EC 3.4.16.4
   H2O + Two linked disacharide pentapeptide and tripeptide murein units (uncrosslinked, middle of chain) -> D-Alanine + Two linked disacharide tetrapeptide and tripeptide murein units (uncrosslinked, middle of chain)  (periplasm)
   MetaNetX MNXR143209

2. Murein polymerizing transglycosylase (MPTG)
   2 Undecaprenyl-diphospho-N-acetylmuramoyl-(N-acetylglucosamine)-L-ala-D-glu-meso-2,6-diaminopimeloyl-D-ala-D-ala [cytosol] -> 2 H+ [cytosol] + Two linked disacharide pentapeptide murein units (uncrosslinked, middle of chain) [periplasm] + 2 Undecaprenyl diphosphate [cytosol]
   Genes: k141_2_12 or k141_2_7 or k141_59_47 or (k141_2_7 and k141_59_47)
   MetaNetX MNXR143249

3. Murein crosslinking transpeptidase 1A:(A2pm->D-ala) (periplasm) (MCTP1App)
   Two linked disacharide pentapeptide murein units (uncrosslinked, middle of chain) -> D-Alanine + Two disacharide linked murein units, pentapeptide crosslinked tetrapeptide (A2pm->D-ala) (middle of chain)  (periplasm)
   Genes: k141_2_12 or k141_41_38 or k141_59_47 or (k141_2_12 and k141_41_38)
   MetaNetX MNXR101426

4. Murein L,D-carboxypeptidase (murein5px4p) (periplasm) (MLDCP1App), EC 3.4.17.13
   H2O + Two disacharide linked murein units, pentapeptide crosslinked tetrapeptide (A2pm->D-ala) (middle of chain) -> D-Alanyl-D-alanine + Two disacharide linked murein units, tripeptide crosslinked tetrapeptide (A2pm->D-ala) (middle of chain)  (periplasm)
   MetaNetX MNXR143237

5. Murein crosslinking transpeptidase 1B:(A2pm->A2pm) (periplasm) (MCTP1Bpp)
   Two linked disacharide pentapeptide murein units (uncrosslinked, middle of chain) -> D-Alanyl-D-alanine + Two disacharide linked murein units, pentapeptide corsslinked tripeptide (A2pm->A2pm) (middle of chain)  (periplasm)
   Genes: k141_59_47
   MetaNetX MNXR143204